Pathway: Metabolic pathways - Syngnathus scovelli (Gulf pipefish) (part 8 of 13)
KEGG pathway sscv01100
Organism: Syngnathus scovelli (Gulf pipefish) (Eukaryotes > Animals > Fishes > other Teleostei)
Projected from a reference pathway through KEGG orthologs, so not all of it need apply to this organism.

## Further reactions
  (S)-Methylmalonate semialdehyde <=> Propanoyl-CoA. (S)-Methylmalonate semialdehyde + CoA + NAD+ <=> Propanoyl-CoA + CO2 + NADH + H+ (R00935, EC 1.2.1.27). Catalysed by malonate-semialdehyde dehydrogenase (acetylating) / methylmalonate-semialdehyde dehydrogenase: aldh6a1, 125990330.
  (S)-Methylmalonate semialdehyde <=> Methylmalonate. (S)-Methylmalonate semialdehyde + NAD+ + H2O <=> Methylmalonate + NADH + H+ (R03869, EC 1.2.1.3). Catalysed by aldehyde dehydrogenase (NAD+): 125972235, 125975135, aldh3a2b, aldh16a1; aldehyde dehydrogenase family 9 member A1: 125975329, 125985388; aldehyde dehydrogenase family 7 member A1: aldh7a1.
  (S)-Methylmalonate semialdehyde <=> L-3-Aminoisobutanoate. L-3-Aminoisobutanoate + 2-Oxoglutarate <=> (S)-Methylmalonate semialdehyde + L-Glutamate (R04188, EC 2.6.1.22). Catalysed by 4-aminobutyrate aminotransferase / (S)-3-amino-2-methylpropionate transaminase: abat.
  2-Methylpropanoyl-CoA <=> [Dihydrolipoyllysine-residue (2-methylpropanoyl)transferase] S-(2-methylpropanoyl)dihydrolipoyllysine. 2-Methylpropanoyl-CoA + Enzyme N6-(dihydrolipoyl)lysine <=> CoA + [Dihydrolipoyllysine-residue (2-methylpropanoyl)transferase] S-(2-methylpropanoyl)dihydrolipoyllysine (R02662, EC 2.3.1.168). Catalysed by 2-oxoisovalerate dehydrogenase E2 component (dihydrolipoyl transacylase): dbt.
  (9Z,12Z,15Z)-Octadecatrienoic acid <=> Phosphatidylcholine. Phosphatidylcholine + H2O <=> 1-Acyl-sn-glycero-3-phosphocholine + (9Z,12Z,15Z)-Octadecatrienoic acid (R07859, EC 3.1.1.4). Catalysed by secretory phospholipase A2: pla2g1b (125965796), pla2g12a (125969048), 125969511, pla2g12b (125978361), 125979655, pla2g10 (125984028); phospholipase B1, membrane-associated: plb1 (125980979), si:dkey-177p2.18 (125990433), 125990671; cytosolic phospholipase A2: pla2g4ab (125968865), 125978485; calcium-independent phospholipase A2: pla2g6 (125968947); HRAS-like suppressor 3: 125984616, plaat1l (125988479).
  Phosphatidylcholine <=> Phosphatidate. Phosphatidylcholine + H2O <=> Phosphatidate + Choline (R01310, EC 3.1.4.4). Catalysed by phospholipase D1/2: pld1a (125980962), pld2 (125982596), 125986310; phospholipase D3/4: pld3 (125972609), 125981431, pld7 (125993490).
  Phosphatidylcholine <=> Phosphatidylserine. Phosphatidylcholine + L-Serine <=> Phosphatidylserine + Choline (R07377). Catalysed by phosphatidylserine synthase 1: ptdss1a (125974780).
  (9Z,12Z,15Z)-Octadecatrienoic acid <=> Phosphatidylcholine. Phosphatidylcholine + H2O <=> 2-Acyl-sn-glycero-3-phosphocholine + (9Z,12Z,15Z)-Octadecatrienoic acid (R07860, EC 3.1.1.32). Catalysed by HRAS-like suppressor 3: 125984616, plaat1l.
  Phenylpyruvate <=> 2-Hydroxyphenylacetate. Phenylpyruvate + Oxygen <=> 2-Hydroxyphenylacetate + CO2 (R01372, EC 1.13.11.27). Catalysed by 4-hydroxyphenylpyruvate dioxygenase: hpda, hpdb.
  Phenylpyruvate <=> 2-Hydroxy-3-phenylpropenoate (R01378, EC 5.3.2.1). Catalysed by phenylpyruvate tautomerase: 125989097, mif (125989514).
  L-Phenylalanine <=> Phenylpyruvate. L-Phenylalanine + H2O + Oxygen <=> Phenylpyruvate + Ammonia + Hydrogen peroxide (R00689, EC 1.4.3.2). Catalysed by L-amino-acid oxidase: il4i1.
  Phenylacetic acid <=> Phenylacetaldehyde. Phenylacetaldehyde + NAD+ + H2O <=> Phenylacetic acid + NADH + H+ (R02536, EC 1.2.1.5). Catalysed by aldehyde dehydrogenase (NAD(P)+): aldh3b1, aldh3b4.
  Phenylacetic acid <=> Phenylacetaldehyde. Phenylacetaldehyde + NADP+ + H2O <=> Phenylacetic acid + NADPH + H+ (R02537, EC 1.2.1.5). Catalysed by aldehyde dehydrogenase (NAD(P)+): aldh3b1, aldh3b4.
  3-Fumarylpyruvate <=> Fumarate + Pyruvate. 3-Fumarylpyruvate + H2O <=> Fumarate + Pyruvate (R01085, EC 3.7.1.5). Catalysed by acylpyruvate hydrolase: fahd1 (125983419).
  L-Phenylalanine <=> Phenethylamine. L-Phenylalanine <=> Phenethylamine + CO2 (R00699, EC 4.1.1.28). Catalysed by aromatic-L-amino-acid/L-tryptophan decarboxylase: ddc.
  L-Phenylalanine <=> L-Tyrosine. Tetrahydrobiopterin + L-Phenylalanine + Oxygen <=> Dihydrobiopterin + L-Tyrosine + H2O (R01795, EC 1.14.16.1). Catalysed by phenylalanine-4-hydroxylase: pah (125992297).
  L-Tyrosine + 3,4-Dihydroxy-L-phenylalanine <=> Dopaquinone. 3,4-Dihydroxy-L-phenylalanine + L-Tyrosine + Oxygen <=> Dopaquinone + 3,4-Dihydroxy-L-phenylalanine + H2O (R02078, EC 1.14.18.1). Catalysed by tyrosinase: tyr, 125982324.
  3-(4-Hydroxyphenyl)pyruvate <=> 2-Hydroxy-3-(4-hydroxyphenyl)propenoate (R03342, EC 5.3.2.1). Catalysed by phenylpyruvate tautomerase: 125989097, mif.
  4-Hydroxyphenylacetaldehyde <=> 4-Hydroxyphenylacetate. 4-Hydroxyphenylacetaldehyde + NAD+ + H2O <=> 4-Hydroxyphenylacetate + NADH + H+ (R02695, EC 1.2.1.5). Catalysed by aldehyde dehydrogenase (NAD(P)+): aldh3b1, aldh3b4.
  4-Hydroxyphenylacetaldehyde <=> 4-Hydroxyphenylacetate. 4-Hydroxyphenylacetaldehyde + NADP+ + H2O <=> 4-Hydroxyphenylacetate + NADPH + H+ (R02697, EC 1.2.1.5). Catalysed by aldehyde dehydrogenase (NAD(P)+): aldh3b1, aldh3b4.
  Mandelonitrile <=> Prunasin. Prunasin + H2O <=> Mandelonitrile + D-Glucose (R02558, EC 3.2.1.21). Catalysed by beta-glucosidase: gba3 (125978198).
  Prunasin <=> Amygdalin. Prunasin + D-Glucose <=> Amygdalin + H2O (R02985, EC 3.2.1.21). Catalysed by beta-glucosidase: gba3.
  Quercetin <=> Isoquercitrin. Isoquercitrin + H2O <=> Quercetin + beta-D-Glucose (R13065, EC 3.2.1.21). Catalysed by beta-glucosidase: gba3.
  4-Coumaryl alcohol <=> p-Hydroxyphenyl lignin (R04007, EC 1.11.1.7). Catalysed by peroxiredoxin 6: prdx6 (125976231).
  Coniferyl alcohol <=> Guaiacyl lignin (R02596, EC 1.11.1.7). Catalysed by peroxiredoxin 6: prdx6.
  Sinapyl alcohol <=> Syringyl lignin (R03919, EC 1.11.1.7). Catalysed by peroxiredoxin 6: prdx6.
  cis-Aconitate <=> Itaconate. cis-Aconitate <=> Itaconate + CO2 (R02243, EC 4.1.1.6). Catalysed by aconitate decarboxylase: acod1 (125973445), irg1l (125986261).
  Citrate <=> beta-Citryl-L-glutamate. ATP + Citrate + L-Glutamate <=> ADP + Orthophosphate + beta-Citryl-L-glutamate (R10677, EC 6.3.1.17). Catalysed by beta-citrylglutamate/N-acetylaspartylglutamate synthase: rimkla (125988093).
  3-Phospho-D-glyceroyl phosphate <=> 2,3-Bisphospho-D-glycerate (R01662, EC 5.4.2.4). Catalysed by bisphosphoglycerate/phosphoglycerate mutase: bpgm.
  2,3-Bisphospho-D-glycerate <=> 3-Phospho-D-glycerate. 2,3-Bisphospho-D-glycerate + Protein histidine <=> 3-Phospho-D-glycerate + Protein N(tau)-phospho-L-histidine (R01516, EC 5.4.2.11). Catalysed by bisphosphoglycerate/phosphoglycerate mutase: bpgm.
  2,3-Bisphospho-D-glycerate <=> 2-Phospho-D-glycerate. 2,3-Bisphospho-D-glycerate + H2O <=> 2-Phospho-D-glycerate + Orthophosphate (R09532, EC 3.1.3.80). Catalysed by multiple inositol-polyphosphate phosphatase / 2,3-bisphosphoglycerate 3-phosphatase: 125978308, 125991707.
  D-Ribulose 5-phosphate <=> D-Ribulose. ATP + D-Ribulose <=> ADP + D-Ribulose 5-phosphate (R01526, EC 2.7.1.47). Catalysed by D-ribulokinase: fggy (125984595).
  GTP <=> GMP. GTP + H2O <=> GMP + Diphosphate (R00426, EC 3.6.1.9). Catalysed by ectonucleotide pyrophosphatase/phosphodiesterase family member 1/3: 125987394, enpp1.
  GMP <=> GDP. GDP + H2O <=> GMP + Orthophosphate (R00328, EC 3.6.1.5, 3.6.1.6). Catalysed by apyrase: pomgnt2, entpd1; ectonucleoside triphosphate diphosphohydrolase 5/6: entpd5a (125980692); soluble calcium-activated nucleotidase 1: cant1b (125968614), cant1a (125984006); ectonucleoside triphosphate diphosphohydrolase 4: entpd4 (125994366).
  GDP <=> GTP. GTP + H2O <=> GDP + Orthophosphate (R00335, EC 3.6.1.5). Catalysed by apyrase: pomgnt2, entpd1.
  Guanosine 3'-diphosphate 5'-triphosphate <=> Guanosine 3',5'-bis(diphosphate). Guanosine 3'-diphosphate 5'-triphosphate + H2O <=> Guanosine 3',5'-bis(diphosphate) + Orthophosphate (R03409, EC 3.6.1.11). Catalysed by exopolyphosphatase: prune1 (125975072).
  Guanosine 3',5'-bis(diphosphate) <=> GDP. Guanosine 3',5'-bis(diphosphate) + H2O <=> GDP + Diphosphate (R00336, EC 3.1.7.2). Catalysed by guanosine-3',5'-bis(diphosphate) 3'-pyrophosphohydrolase: hddc3 (125967099).
  GDP <=> GTP. GTP + Pyruvate <=> GDP + Phosphoenolpyruvate (R00430, EC 2.7.1.40). Catalysed by pyruvate kinase: pkma, pkmb, pklr.
  GTP <=> 3',5'-Cyclic GMP. GTP <=> 3',5'-Cyclic GMP + Diphosphate (R00434, EC 4.6.1.1, 4.6.1.2). Catalysed by guanylate cyclase, other: 125974643, 125983144; adenylate cyclase 1: adcy1a (125970028), 125985324; adenylate cyclase 2: adcy2a (125974623), adcy2b (125986948); adenylate cyclase 3: adcy3a (125975266), 125990480; adenylate cyclase 5: adcy5 (125973888); adenylate cyclase 6: 125989179, adcy6a (125989322); adenylate cyclase 7: adcy7 (125967608); adenylate cyclase 8: adcy8 (125985406), si:dkey-206f10.1 (125989815); adenylate cyclase 9: adcy9a (125969246), 125983468; guanylate cyclase soluble subunit alpha: gucy1a1 (125969282), gucy1a2 (125972215); guanylate cyclase soluble subunit beta: gucy1b1 (125969278); heat-stable enterotoxin receptor: gucy2ca (125984098), gucy2cb (125990860); guanylate cyclase 2D/E: 125992023; guanylate cyclase 2F: gucy2f (125972857), gc2 (125984059); atrial natriuretic peptide receptor 1: npr1b (125974861); atrial natriuretic peptide receptor 2: 125969446, npr2 (125979194), 125987881; guanylate cyclase 2G: gucy2g (125991340).
  3',5'-Cyclic GMP <=> GMP. 3',5'-Cyclic GMP + H2O <=> GMP (R01234, EC 3.1.4.17, 3.1.4.35). Catalysed by rod cGMP-specific 3',5'-cyclic phosphodiesterase subunit alpha: pde6a (125991460); cGMP-inhibited 3',5'-cyclic phosphodiesterase B: pde3b (125967558); dual 3',5'-cyclic-AMP and -GMP phosphodiesterase 11: pde11a (125973368), pde11al (125975889); calcium/calmodulin-dependent 3',5'-cyclic nucleotide phosphodiesterase: pde1a (125973814), 125977791, pde1cb (125985538); rod cGMP-specific 3',5'-cyclic phosphodiesterase subunit beta: pde6b (125980041); cone cGMP-specific 3',5'-cyclic phosphodiesterase subunit alpha': pde6c (125991412); retinal rod rhodopsin-sensitive cGMP 3',5'-cyclic phosphodiesterase subunit delta: pde6d (125969244); retinal rod rhodopsin-sensitive cGMP 3',5'-cyclic phosphodiesterase subunit gamma: 125969606, pde6gb (125991699); retinal cone rhodopsin-sensitive cGMP 3',5'-cyclic phosphodiesterase subunit gamma: 125984193; high affinity cGMP-specific 3',5'-cyclic phosphodiesterase 9: pde9ac (125972168), si:dkey-219c10.4 (125973790), 125988471; cGMP-specific 3',5'-cyclic phosphodiesterase: pde5ab (125977766); cGMP-dependent 3',5'-cyclic phosphodiesterase: pde2a (125972832); cAMP and cAMP-inhibited cGMP 3',5'-cyclic phosphodiesterase 10: pde10a (125978395); cGMP-inhibited 3',5'-cyclic phosphodiesterase A: 125971063, pde3a (125972550).
  Guanine <=> GMP. GMP + Diphosphate <=> Guanine + 5-Phospho-alpha-D-ribose 1-diphosphate (R01229, EC 2.4.2.8). Catalysed by hypoxanthine phosphoribosyltransferase: hprt1 (125967596), hprt1l (125970996).
  Xanthine <=> Xanthosine 5'-phosphate. Xanthosine 5'-phosphate + Diphosphate <=> Xanthine + 5-Phospho-alpha-D-ribose 1-diphosphate (R02142, EC 2.4.2.8). Catalysed by hypoxanthine phosphoribosyltransferase: hprt1, hprt1l.
  Xanthosine 5'-phosphate <=> Xanthosine. Xanthosine 5'-phosphate + H2O <=> Xanthosine + Orthophosphate (R02719, EC 3.1.3.5). Catalysed by 5'-nucleotidase: nt5c2b, 125970313, nt5c2l1, 125980908, nt5c1aa, 125990336, 125991690, 125991691; 5'-nucleotidase: nt5e.
  Xanthosine <=> Xanthine. Xanthosine + Orthophosphate <=> Xanthine + alpha-D-Ribose 1-phosphate (R02297, EC 2.4.2.1). Catalysed by purine-nucleoside phosphorylase: pnp6, pnp4a, 125985207, pnp5a.
  1,7-Dimethylxanthine <=> 1,7-Dimethyluric acid. 1,7-Dimethylxanthine + Oxygen + H2O <=> 1,7-Dimethyluric acid + Hydrogen peroxide (R07977, EC 1.17.3.2). Catalysed by xanthine dehydrogenase/oxidase: xdh.
  dGTP <=> dGMP. dGTP + H2O <=> dGMP + Diphosphate (R01855, EC 3.6.1.-). Catalysed by XTP/dITP diphosphohydrolase: itpa (125976143).
  Deoxyguanosine <=> dGMP. ATP + Deoxyguanosine <=> ADP + dGMP (R01967, EC 2.7.1.113). Catalysed by deoxycitidine/deoxyadenosine/deoxyguanosine kinase: dck (125979309); deoxyguanosine kinase: dguok (125993622).
  Deoxyguanosine <=> dGMP. dGMP + H2O <=> Deoxyguanosine + Orthophosphate (R01968, EC 3.1.3.5, 3.1.3.89). Catalysed by 5'-nucleotidase: nt5c2b, 125970313, nt5c2l1, 125980908, nt5c1aa, 125990336, 125991690, 125991691; 5'-deoxynucleotidase: hddc2 (125990061); 5'-nucleotidase: nt5e.
  Deoxyguanosine <=> Guanine. Deoxyguanosine + Orthophosphate <=> Guanine + 2-Deoxy-D-ribose 1-phosphate (R01969, EC 2.4.2.1). Catalysed by purine-nucleoside phosphorylase: pnp6, pnp4a, 125985207, pnp5a.
  Dihydrofolate <=> Folate. Dihydrofolate + NAD+ <=> Folate + NADH + H+ (R02235, EC 1.5.1.3). Catalysed by dihydrofolate reductase: zgc:153031, dhfr.
  Folate <=> Tetrahydrofolate. Tetrahydrofolate + 2 NAD+ <=> Folate + 2 NADH + 2 H+ (R00937, EC 1.5.1.3). Catalysed by dihydrofolate reductase: zgc:153031, dhfr.
  Tetrahydrofolate <=> 10-Formyltetrahydrofolate. 10-Formyltetrahydrofolate + NADP+ + H2O <=> Tetrahydrofolate + CO2 + NADPH + H+ (R00941, EC 1.5.1.6). Catalysed by formyltetrahydrofolate dehydrogenase: 125992619.
  5,10-Methylenetetrahydrofolate <=> 5-Methyltetrahydrofolate. 5-Methyltetrahydrofolate + NADP+ <=> 5,10-Methylenetetrahydrofolate + NADPH + H+ (R01224, EC 1.5.1.53). Catalysed by methylenetetrahydrofolate reductase (NADPH): mthfr (125987776).
  Tetrahydrofolate <=> Folinic acid. Folinic acid + L-Glutamate <=> Tetrahydrofolate + N-Formyl-L-glutamate (R03189, EC 2.1.2.5). Catalysed by glutamate formiminotransferase / formiminotetrahydrofolate cyclodeaminase: ftcd.
  Folinic acid <=> 5,10-Methenyltetrahydrofolate. ATP + Folinic acid + H+ <=> ADP + Orthophosphate + 5,10-Methenyltetrahydrofolate (R02301, EC 6.3.3.2). Catalysed by 5-formyltetrahydrofolate cyclo-ligase: mthfs (125967797).
  5,10-Methenyltetrahydrofolate <=> 5-Formiminotetrahydrofolate. 5-Formiminotetrahydrofolate + H+ <=> 5,10-Methenyltetrahydrofolate + Ammonia (R02302, EC 4.3.1.4). Catalysed by glutamate formiminotransferase / formiminotetrahydrofolate cyclodeaminase: ftcd.
  Tetrahydrofolate <=> 10-Formyltetrahydrofolate. L-Methionyl-tRNA + 10-Formyltetrahydrofolate <=> Tetrahydrofolate + N-Formylmethionyl-tRNA (R03940, EC 2.1.2.9). Catalysed by methionyl-tRNA formyltransferase: mtfmt (125966994).
  Tetrahydrofolate <=> 5,10-Methenyltetrahydrofolate. 5'-Phosphoribosylglycinamide + 5,10-Methenyltetrahydrofolate + H2O <=> 5'-Phosphoribosyl-N-formylglycinamide + Tetrahydrofolate (R04326, EC 2.1.2.2). Catalysed by phosphoribosylamine--glycine ligase / phosphoribosylglycinamide formyltransferase / phosphoribosylformylglycinamidine cyclo-ligase: gart.
  Folate <=> Tetrahydrofolate. Tetrahydrofolate + 2 NADP+ <=> Folate + 2 NADPH + 2 H+ (R00940, EC 1.5.1.3). Catalysed by dihydrofolate reductase: zgc:153031, dhfr.
  Dihydrofolate <=> Folate. Dihydrofolate + NADP+ <=> Folate + NADPH + H+ (R02236, EC 1.5.1.3). Catalysed by dihydrofolate reductase: zgc:153031, dhfr.
  L-Methionine <=> 4-Methylthio-2-oxobutanoic acid. L-Methionine + H2O + Oxygen <=> 4-Methylthio-2-oxobutanoic acid + Ammonia + Hydrogen peroxide (R00648, EC 1.4.3.2). Catalysed by L-amino-acid oxidase: il4i1.
  Methanethiol <=> Hydrogen sulfide. Methanethiol + Oxygen + H2O <=> Hydrogen sulfide + Formaldehyde + Hydrogen peroxide (R01851, EC 1.8.3.4). Catalysed by methanethiol oxidase: selenbp1 (125975070).
  Thiosulfate <=> Sulfite. Thiosulfate + Cyanide ion <=> Sulfite + Thiocyanate (R01931, EC 2.8.1.1). Catalysed by thiosulfate/3-mercaptopyruvate sulfurtransferase: 125983155, 125983159.
  ADP <=> AMP. ADP + H2O <=> AMP + Orthophosphate (R00122, EC 3.6.1.5). Catalysed by apyrase: pomgnt2, entpd1.
  AMP <=> Adenosine. ATP + Adenosine <=> ADP + AMP (R00185, EC 2.7.1.20). Catalysed by adenosine kinase: 125978355, 125991377.
  Adenosine <=> Adenine. Adenosine + Orthophosphate <=> Adenine + alpha-D-Ribose 1-phosphate (R01561, EC 2.4.2.1). Catalysed by purine-nucleoside phosphorylase: pnp6, pnp4a, 125985207, pnp5a; purine-nucleoside/S-methyl-5'-thioadenosine phosphorylase / adenosine deaminase: lacc1.
  AMP <=> Adenine. AMP + Diphosphate <=> Adenine + 5-Phospho-alpha-D-ribose 1-diphosphate (R00190, EC 2.4.2.7). Catalysed by adenine phosphoribosyltransferase: aprt (125978587).
  P1,P4-Bis(5'-adenosyl)tetraphosphate <=> ATP. P1,P4-Bis(5'-adenosyl)tetraphosphate + H2O <=> ATP + AMP (R00184, EC 3.6.1.17). Catalysed by bis(5'-nucleosidyl)-tetraphosphatase: nudt2 (125977675).
  ATP <=> AMP. ATP + H2O <=> AMP + Diphosphate (R00087, EC 3.6.1.9). Catalysed by ectonucleotide pyrophosphatase/phosphodiesterase family member 1/3: 125987394, enpp1.
  ATP <=> 3',5'-Cyclic AMP. ATP <=> 3',5'-Cyclic AMP + Diphosphate (R00089, EC 4.6.1.1). Catalysed by adenylate cyclase 1: adcy1a, 125985324; adenylate cyclase 2: adcy2a, adcy2b; adenylate cyclase 3: adcy3a, 125990480; adenylate cyclase 5: adcy5; adenylate cyclase 6: 125989179, adcy6a; adenylate cyclase 7: adcy7; adenylate cyclase 8: adcy8, si:dkey-206f10.1; adenylate cyclase 9: adcy9a, 125983468.
  3',5'-Cyclic AMP <=> AMP. 3',5'-Cyclic AMP + H2O <=> AMP (R00191, EC 3.1.4.17, 3.1.4.53). Catalysed by cAMP-specific phosphodiesterase 4: 125969126, pde4ba (125976188), 125976296, pde4a (125983825), 125984933, pde4ca (125985536), pde4d (125994567); cGMP-inhibited 3',5'-cyclic phosphodiesterase B: pde3b; dual 3',5'-cyclic-AMP and -GMP phosphodiesterase 11: pde11a, pde11al; calcium/calmodulin-dependent 3',5'-cyclic nucleotide phosphodiesterase: pde1a, 125977791, pde1cb; cGMP-dependent 3',5'-cyclic phosphodiesterase: pde2a; high affinity cAMP-specific 3',5'-cyclic phosphodiesterase 7: pde7a (125985626); high affinity cAMP-specific and IBMX-insensitive 3',5'-cyclic phosphodiesterase 8: pde8a (125967117), pde8b (125980044); cAMP and cAMP-inhibited cGMP 3',5'-cyclic phosphodiesterase 10: pde10a; cGMP-inhibited 3',5'-cyclic phosphodiesterase A: 125971063, pde3a.
  dATP <=> dADP. dATP + Pyruvate <=> dADP + Phosphoenolpyruvate (R01138, EC 2.7.1.40). Catalysed by pyruvate kinase: pkma, pkmb, pklr.
  dADP <=> dAMP. ATP + dAMP <=> ADP + dADP (R01547, EC 2.7.4.3). Catalysed by adenylate kinase: ak4, ak1, ak7b, ak5, ak2, ak7a, ak8; adenylate kinase: ak6; adenylate/nucleoside-diphosphate kinase: ak9.
  dAMP <=> Deoxyadenosine. dAMP + H2O <=> Deoxyadenosine + Orthophosphate (R02088, EC 3.1.3.5, 3.1.3.89). Catalysed by 5'-nucleotidase: nt5c2b, 125970313, nt5c2l1, 125980908, nt5c1aa, 125990336, 125991690, 125991691; 5'-deoxynucleotidase: hddc2; 5'-nucleotidase: nt5e.
  Deoxyadenosine <=> Deoxyinosine. Deoxyadenosine + H2O <=> Deoxyinosine + Ammonia (R02556, EC 3.5.4.4). Catalysed by adenosine deaminase: ada; adenosine deaminase CECR1: 125970337, ada2b.
  Deoxyadenosine <=> Adenine. Deoxyadenosine + Orthophosphate <=> Adenine + 2-Deoxy-D-ribose 1-phosphate (R02557, EC 2.4.2.1). Catalysed by purine-nucleoside phosphorylase: pnp6, pnp4a, 125985207, pnp5a.
  dAMP <=> Deoxyadenosine. ATP + Deoxyadenosine <=> ADP + dAMP (R02089, EC 2.7.1.76). Catalysed by deoxycitidine/deoxyadenosine/deoxyguanosine kinase: dck.
  Sulfite <=> Sulfate. Sulfite + Oxygen + H2O <=> Sulfate + Hydrogen peroxide (R00533, EC 1.8.3.1). Catalysed by sulfite oxidase: suox (125976792).
  Hydrogen sulfide <=> S-Sulfanylglutathione. Hydrogen sulfide + Glutathione + Quinone <=> S-Sulfanylglutathione + Hydroquinone (R11929, EC 1.8.5.8). Catalysed by eukaryotic sulfide quinone oxidoreductase: sqor (125970799).
  S-Sulfanylglutathione <=> Sulfite. S-Sulfanylglutathione + Oxygen + H2O <=> Glutathione + Sulfite (R08678, EC 1.13.11.18). Catalysed by sulfur dioxygenase: ethe1 (125974681).
  Cob(I)yrinate a,c diamide <=> Adenosyl cobyrinate a,c diamide. Cob(I)yrinate a,c diamide + ATP <=> Adenosyl cobyrinate a,c diamide + Triphosphate (R05220, EC 2.5.1.17). Catalysed by cob(I)alamin adenosyltransferase: mmab.
  1-(5'-Phosphoribosyl)-5-amino-4-imidazolecarboxamide <=> 5-Amino-4-imidazolecarboxyamide. 1-(5'-Phosphoribosyl)-5-amino-4-imidazolecarboxamide + Diphosphate <=> 5-Amino-4-imidazolecarboxyamide + 5-Phospho-alpha-D-ribose 1-diphosphate (R04378, EC 2.4.2.7). Catalysed by adenine phosphoribosyltransferase: aprt.
  Hypoxanthine <=> Deoxyinosine. Deoxyinosine + Orthophosphate <=> Hypoxanthine + 2-Deoxy-D-ribose 1-phosphate (R02748, EC 2.4.2.1). Catalysed by purine-nucleoside phosphorylase: pnp6, pnp4a, 125985207, pnp5a.
  IMP <=> Hypoxanthine. IMP + Diphosphate <=> Hypoxanthine + 5-Phospho-alpha-D-ribose 1-diphosphate (R01132, EC 2.4.2.8). Catalysed by hypoxanthine phosphoribosyltransferase: hprt1, hprt1l.
  IMP <=> GMP. IMP + Ammonia + NADP+ <=> GMP + NADPH + H+ (R01134, EC 1.7.1.7). Catalysed by GMP reductase: gmpr2 (125975283), 125987446.
  Dimethylallyl diphosphate <=> tRNA containing 6-isopentenyladenosine. Dimethylallyl diphosphate + tRNA adenine <=> Diphosphate + tRNA containing 6-isopentenyladenosine (R01122, EC 2.5.1.75). Catalysed by tRNA dimethylallyltransferase: trit1 (125986698).
  3-Methyl-2-oxobutanoic acid <=> [Dihydrolipoyllysine-residue (2-methylpropanoyl)transferase] S-(2-methylpropanoyl)dihydrolipoyllysine. 3-Methyl-2-oxobutanoic acid + Enzyme N6-(lipoyl)lysine <=> [Dihydrolipoyllysine-residue (2-methylpropanoyl)transferase] S-(2-methylpropanoyl)dihydrolipoyllysine + CO2 (R01701, EC 1.2.4.4). Catalysed by 2-oxoisovalerate dehydrogenase E1 component subunit alpha: bckdha; 2-oxoisovalerate dehydrogenase E1 component subunit beta: bckdhb.
  2-Oxobutanoate <=> 2-(alpha-Hydroxypropyl)thiamine diphosphate. 2-Oxobutanoate + Thiamin diphosphate <=> 2-(alpha-Hydroxypropyl)thiamine diphosphate + CO2 (R10996, EC 1.2.4.4). Catalysed by 2-oxoisovalerate dehydrogenase E1 component subunit alpha: bckdha; 2-oxoisovalerate dehydrogenase E1 component subunit beta: bckdhb.
  2-(alpha-Hydroxypropyl)thiamine diphosphate <=> Enzyme N6-(S-propyldihydrolipoyl)lysine. 2-(alpha-Hydroxypropyl)thiamine diphosphate + Enzyme N6-(lipoyl)lysine <=> Enzyme N6-(S-propyldihydrolipoyl)lysine + Thiamin diphosphate (R10997, EC 1.2.4.4). Catalysed by 2-oxoisovalerate dehydrogenase E1 component subunit alpha: bckdha; 2-oxoisovalerate dehydrogenase E1 component subunit beta: bckdhb.
  (S)-3-Methyl-2-oxopentanoic acid <=> [Dihydrolipoyllysine-residue (2-methylpropanoyl)transferase] S-(2-methylbutanoyl)dihydrolipoyllysine. (S)-3-Methyl-2-oxopentanoic acid + Enzyme N6-(lipoyl)lysine <=> [Dihydrolipoyllysine-residue (2-methylpropanoyl)transferase] S-(2-methylbutanoyl)dihydrolipoyllysine + CO2 (R04225, EC 1.2.4.4). Catalysed by 2-oxoisovalerate dehydrogenase E1 component subunit alpha: bckdha; 2-oxoisovalerate dehydrogenase E1 component subunit beta: bckdhb.
  (S)-2-Methylbutanoyl-CoA <=> [Dihydrolipoyllysine-residue (2-methylpropanoyl)transferase] S-(2-methylbutanoyl)dihydrolipoyllysine. (S)-2-Methylbutanoyl-CoA + Enzyme N6-(dihydrolipoyl)lysine <=> CoA + [Dihydrolipoyllysine-residue (2-methylpropanoyl)transferase] S-(2-methylbutanoyl)dihydrolipoyllysine (R03174, EC 2.3.1.168). Catalysed by 2-oxoisovalerate dehydrogenase E2 component (dihydrolipoyl transacylase): dbt.
  alpha-D-Glucose <=> D-Fructose (R00878, EC 5.3.1.5). Catalysed by xylose isomerase: 125975228.
  D-Fructose <=> D-Fructose 6-phosphate. ATP + D-Fructose <=> ADP + D-Fructose 6-phosphate (R00760, EC 2.7.1.1). Catalysed by hexokinase: 125966946, 125969150, 125982330, hk2.
  D-Fructose <=> D-Fructose 1-phosphate. ATP + D-Fructose <=> ADP + D-Fructose 1-phosphate (R00866, EC 2.7.1.3). Catalysed by ketohexokinase: khk (125977574).
  D-Fructose 1-phosphate <=> Glycerone phosphate. D-Fructose 1-phosphate <=> Glycerone phosphate + D-Glyceraldehyde (R02568, EC 4.1.2.13). Catalysed by fructose-bisphosphate aldolase, class I: aldoca, aldob, aldocb, aldoab.
  beta-D-Glucose <=> beta-D-Glucose 6-phosphate. ATP + beta-D-Glucose <=> ADP + beta-D-Glucose 6-phosphate (R01600, EC 2.7.1.1, 2.7.1.2). Catalysed by hexokinase: 125966946, 125969150, 125982330, hk2; glucokinase: gck.
  beta-D-Glucose <=> beta-D-Glucose 6-phosphate. beta-D-Glucose + ADP <=> beta-D-Glucose 6-phosphate + AMP (R09086, EC 2.7.1.147). Catalysed by ADP-dependent glucokinase: adpgk2, adpgk.
  alpha-D-Glucose <=> Dextrin. Dextrin + H2O <=> D-Glucose + Dextrin (R01791, EC 3.2.1.3). Catalysed by maltase-glucoamylase: si (125972083).
  alpha-D-Glucose 6-phosphate <=> alpha-D-Glucose. alpha-D-Glucose 6-phosphate + H2O <=> alpha-D-Glucose + Orthophosphate (R01788, EC 3.1.3.9). Catalysed by glucose-6-phosphatase: g6pc3 (125990927), g6pc1a.2 (125991745), g6pc1a.1 (125991746).
  (Man)1 (Ser/Thr)1 <=> (GlcNAc)1 (Man)1 (Ser/Thr)1. UDP-N-acetyl-D-glucosamine + G13027 <=> UDP + G13026 (R07619, EC 2.4.1.-). Catalysed by beta-1,2-N-acetylglucosaminyltransferase: pomgnt1 (125976159).
  (GlcNAc)1 (Man)1 (Ser/Thr)1 <=> (GlcNAc)2 (Man)1 (Ser/Thr)1. UDP-N-acetyl-D-glucosamine + G13026 <=> UDP + G13028 (R07621, EC 2.4.1.-). Catalysed by mannosyl alpha-1,6-glycoprotein beta-1,6-N-acetyl-glucosaminyltransferase, isozyme B: 125968875, 125983524.
  CTP <=> CMP. CTP + H2O <=> CMP + Diphosphate (R00515, EC 3.6.1.9, 3.6.1.-). Catalysed by ectonucleotide pyrophosphatase/phosphodiesterase family member 1/3: 125987394, enpp1; putative bifunctional nucleoside triphosphate pyrophosphatase / methyltransferase: asmtl (125973504).
  CMP <=> Cytidine. CMP + H2O <=> Cytidine + Orthophosphate (R00511, EC 3.1.3.5, 3.1.3.91). Catalysed by 5'-nucleotidase: nt5c2b, 125970313, nt5c2l1, 125980908, nt5c1aa, 125990336, 125991690, 125991691; 5'-nucleotidase: nt5e; 7-methylguanosine nucleotidase: nt5c3a (125974967), 125984033, 125991526.
  Cytidine <=> Uridine. Cytidine + H2O <=> Uridine + Ammonia (R01878, EC 3.5.4.5). Catalysed by cytidine deaminase: cdab (125977375).
  Malonate <=> Malonyl-CoA. ATP + Malonate + CoA <=> AMP + Diphosphate + Malonyl-CoA (R12300, EC 6.2.1.76, 6.2.1.-). Catalysed by malonyl-CoA/methylmalonyl-CoA synthetase: acsf3.
  Uracil <=> Pseudouridine 5'-phosphate. Uracil + D-Ribose 5-phosphate <=> Pseudouridine 5'-phosphate + H2O (R01055, EC 4.2.1.70). Catalysed by pseudouridylate synthase / pseudouridine kinase: zgc:136858 (125970852).
  CMP <=> Cytidine. ATP + Cytidine <=> ADP + CMP (R00513, EC 2.7.1.48). Catalysed by uridine kinase: uck1 (125979935), uck2b (125985391), uckl1b (125987686), uckl1a (125989480), si:ch211-243j20.2 (125990359).
  CMP <=> Cytidine. UTP + Cytidine <=> UDP + CMP (R00516). Catalysed by uridine kinase: uck1, uck2b, uckl1b, uckl1a, si:ch211-243j20.2.
  CMP <=> Cytidine. GTP + Cytidine <=> GDP + CMP (R00517, EC 2.7.1.48). Catalysed by uridine kinase: uck1, uck2b, uckl1b, uckl1a, si:ch211-243j20.2.
  CMP <=> Cytidine. dATP + Cytidine <=> dADP + CMP (R01548). Catalysed by uridine kinase: uck1, uck2b, uckl1b, uckl1a, si:ch211-243j20.2.
  CMP <=> Cytidine. dGTP + Cytidine <=> dGDP + CMP (R02091). Catalysed by uridine kinase: uck1, uck2b, uckl1b, uckl1a, si:ch211-243j20.2.
  CMP <=> Cytidine. dCTP + Cytidine <=> dCDP + CMP (R02371). Catalysed by uridine kinase: uck1, uck2b, uckl1b, uckl1a, si:ch211-243j20.2.
  CMP <=> Cytidine. dUTP + Cytidine <=> dUDP + CMP (R02372). Catalysed by uridine kinase: uck1, uck2b, uckl1b, uckl1a, si:ch211-243j20.2.
  CTP <=> CDP. CTP + H2O <=> CDP + Orthophosphate (R00569, EC 3.6.1.5). Catalysed by apyrase: pomgnt2, entpd1.
  CDP <=> CMP. ATP + CMP <=> ADP + CDP (R00512, EC 2.7.4.14). Catalysed by UMP-CMP kinase: cmpk1; UMP-CMP kinase 2, mitochondrial: cmpk2.
  CDP <=> CMP. CDP + H2O <=> CMP + Orthophosphate (R00514, EC 3.6.1.5). Catalysed by apyrase: pomgnt2, entpd1.
  dCTP <=> dCMP. dCTP + H2O <=> dCMP + Diphosphate (R01668, EC 3.6.1.12). Catalysed by dCTP diphosphatase: dctpp1 (125968816).
  UTP <=> UDP. UTP + H2O <=> UDP + Orthophosphate (R00159, EC 3.6.1.5). Catalysed by apyrase: pomgnt2, entpd1.
  dUDP <=> dUMP. ATP + dUMP <=> ADP + dUDP (R02098, EC 2.7.4.9). Catalysed by dTMP kinase: dtymk.
  dUMP <=> dCMP. dCMP + H2O <=> dUMP + Ammonia (R01663, EC 3.5.4.12). Catalysed by dCMP deaminase: dctd (125969476).
  L-Lysine + Biotin <=> Biocytin. Biocytin + H2O <=> Biotin + L-Lysine (R01077, EC 3.5.1.12). Catalysed by biotinidase: btd (125987128).
  D-Proline <=> 1-Pyrroline-2-carboxylate. D-Proline + Oxygen <=> 1-Pyrroline-2-carboxylate + Hydrogen peroxide (R02894, EC 1.4.3.3). Catalysed by D-amino-acid oxidase: 125993710.
  Cadaverine <=> 5-Aminopentanal. Cadaverine + H2O + Oxygen <=> 5-Aminopentanal + Ammonia + Hydrogen peroxide (R06740, EC 1.4.3.21). Catalysed by primary-amine oxidase: aoc2 (125983240).
  D-Serine <=> Pyruvate. D-Serine <=> Pyruvate + Ammonia (R00221, EC 4.3.1.18). Catalysed by D-serine ammonia-lyase: zgc:162816 (125984838).
  L-Serine <=> Dehydroalanine. L-Serine <=> Dehydroalanine + H2O (R00590, EC 4.3.1.17). Catalysed by L-serine/L-threonine ammonia-lyase: sdsl, 125993873.
  L-Serine <=> L-Cysteine. L-Serine + Hydrogen sulfide <=> L-Cysteine + H2O (R00891, EC 4.2.1.22). Catalysed by cystathionine beta-synthase: cbsa.
  L-Serine <=> 5,10-Methylenetetrahydromethanopterin. L-Serine + 5,6,7,8-Tetrahydromethanopterin <=> 5,10-Methylenetetrahydromethanopterin + Glycine + H2O (R09099, EC 2.1.2.1). Catalysed by glycine hydroxymethyltransferase: shmt2, shmt1.
  UDP-N-acetyl-alpha-D-glucosamine <=> Chitin. UDP-N-acetyl-alpha-D-glucosamine + Chitin <=> UDP + Chitin (R02335, EC 2.4.1.16). Catalysed by chitin synthase: chs1 (125967390).
